Cardiolipin Biosynthesis CL(i-14:0/i-16:0/i-12:0/i-18:0) (SMP0063075, PW064034)

Organism: Homo sapiens
Category: Disease

Summary
Cardiolipin (CL) is an important component of the inner mitochondrial membrane where it constitutes about 20% of the total lipid composition. It is essential for the optimal function of numerous enzymes that are involved in mitochondrial energy metabolism. (Wikipedia) Cardiolipin biosynthesis occurs mainly in the mitochondria, but there also exists an alternative synthesis route for CDP-diacylglycerol that takes place in the endoplasmic reticulum. This second route may supplement this pathway. All membrane-localized enzymes are coloured dark green in the image. First, dihydroxyacetone phosphate (or glycerone phosphate) from glycolysis is used by the cytosolic enzyme glycerol-3-phosphate dehydrogenase [NAD(+)] to synthesize sn-glycerol 3-phosphate. Second, the mitochondrial outer membrane enzyme glycerol-3-phosphate acyltransferase esterifies an acyl-group to the sn-1 position of sn-glycerol 3-phosphate to form 1-acyl-sn-glycerol 3-phosphate (lysophosphatidic acid or LPA). Third, the enzyme 1-acyl-sn-glycerol-3-phosphate acyltransferase converts LPA into phosphatidic acid (PA or 1,2-diacyl-sn-glycerol 3-phosphate) by esterifying an acyl-group to the sn-2 position of the glycerol backbone. PA is then transferred to the inner mitochondrial membrane to continue cardiolipin synthesis. Fourth, magnesium-dependent phosphatidate cytidylyltransferase catalyzes the conversion of PA into CDP-diacylglycerol. Fifth, CDP-diacylglycerol--glycerol-3-phosphate 3-phosphatidyltransferase synthesizes phosphatidylglycerophosphate (PGP). Sixth, phosphatidylglycerophosphatase and protein-tyrosine phosphatase dephosphorylates PGP to form phosphatidylglycerol (PG). Last, cardiolipin synthase catalyzes the synthesis of cardiolipin by transferring a phosphatidyl group from a second CDP-diacylglycerol to PG. It requires a divalent metal cation cofactor. Newly synthesized cardiolipins undergo remodeling, a process carried out by the enzyme tafazzin. A mutated tafazzin gene disrupts this post-synthetic remodeling and causes Barth syndrome (BTHS), an X-linked human disease (PMID: 16973164). BTHS patients seem to lack acyl specificity and consequently, many potential cardiolipin species can exist (PMID: 16226238).

Reactions
1. NADH + Dihydroxyacetone phosphate + Hydrogen Ion => NAD + Glycerol 3-phosphate; catalysed by Glycerol-3-phosphate dehydrogenase [NAD(+)], cytoplasmic (GPD1)
2. Isotetradecanoyl-CoA + Glycerol 3-phosphate => Coenzyme A + LPA(i-14:0/0:0); catalysed by Glycerol-3-phosphate acyltransferase 1, mitochondrial (GPAM)
3. LPA(i-14:0/0:0) + Isohexadecanoyl-CoA => Coenzyme A + PA(i-14:0/i-16:0); catalysed by 1-acyl-sn-glycerol-3-phosphate acyltransferase epsilon (AGPAT5)
4. Cytidine triphosphate + PA(i-14:0/i-16:0) => CDP-DG(i-14:0/i-16:0) + Pyrophosphate; catalysed by Phosphatidate cytidylyltransferase 2 (CDS2); EC 2.7.7.41
5. CDP-DG(i-14:0/i-16:0) + Glycerol 3-phosphate => Cytidine monophosphate + PGP(i-14:0/i-16:0); catalysed by CDP-diacylglycerol--glycerol-3-phosphate 3-phosphatidyltransferase, mitochondrial (PGS1); EC 2.7.8.5
6. Water + PGP(i-14:0/i-16:0) => PG(i-14:0/i-16:0) + Phosphate; catalysed by Phosphatidylglycerophosphatase and protein-tyrosine phosphatase 1 (PTPMT1)
7. CDP-DG(i-12:0/i-18:0) + PG(i-14:0/i-16:0) => Cytidine monophosphate + CL(i-14:0/i-16:0/i-12:0/i-18:0); catalysed by Cardiolipin synthase (CRLS1)

Linked pathways
Glycolysis via Dihydroxyacetone phosphate

Proteins
Phosphatidate cytidylyltransferase 2 (CDS2, O95674); Cardiolipin synthase (CRLS1, Q9UJA2); CDP-diacylglycerol--glycerol-3-phosphate 3-phosphatidyltransferase, mitochondrial (PGS1, Q32NB8); Glycerol-3-phosphate acyltransferase 1, mitochondrial (GPAM, Q9HCL2); Glycerol-3-phosphate dehydrogenase [NAD(+)], cytoplasmic (GPD1, P21695); Phosphatidylglycerophosphatase and protein-tyrosine phosphatase 1 (PTPMT1, Q8WUK0); 1-acyl-sn-glycerol-3-phosphate acyltransferase epsilon (AGPAT5, Q9NUQ2)

Metabolites
CDP-DG(i-12:0/i-18:0); CDP-DG(i-14:0/i-16:0); CL(i-14:0/i-16:0/i-12:0/i-18:0); Coenzyme A; Cytidine monophosphate; Cytidine triphosphate; Dihydroxyacetone phosphate; Glycerol 3-phosphate; Hydrogen Ion; Isohexadecanoyl-CoA; Isotetradecanoyl-CoA; LPA(i-14:0/0:0); NAD; NADH; PA(i-14:0/i-16:0); PG(i-14:0/i-16:0); PGP(i-14:0/i-16:0); Phosphate; Pyrophosphate; Water

References
PMID 16678169, PMID 21173190, PMID 22409430, PMID 18238778, PMID 16460752, PMID 24549054, PMID 7772607, PMID 14702039, PMID 17974005